Streptomycin biosynthesis in Glaciecola nitratireducens (strain JCM 12485 / KCTC 12276 / FR1064)
Subsystem of Path2Models BMID000000141730, a genome-scale metabolic model of Glaciecola nitratireducens (strain JCM 12485 / KCTC 12276 / FR1064). It holds 8 reactions and 19 genes.
The model assigns no subsystems; reactions are grouped by the KEGG pathway of their KEGG reaction, so a group may be only a fragment of its pathway. Arrows are two-way because the pipeline did not curate directions.

1. ATP:D-glucose 6-phosphotransferase (MNXR2720_i), EC 2.7.1.1, 2.7.1.2
   H(+) + beta-D-glucose 6-phosphate(2-) + ADP <-> ATP + D-glucopyranose  (intracellular)
   Genes: GNIT_2108

2. dTDP-6-deoxy-L-talose:NADP+ 4-oxidoreductase (MNXR19172_i), EC 1.1.1.133, 1.1.1.134
   H(+) + dTDP-4-dehydro-6-deoxy-L-mannose(2-) + NADPH <-> NADP(+) + dTDP-6-deoxy-beta-L-mannose  (intracellular)
   Genes: GNIT_2536 or GNIT_3091 or MetaCyc_GJU2_2536_MONOMER or MetaCyc_GJU2_3091_MONOMER

3. dTDP-4-dehydro-6-deoxy-D-glucose 3,5-epimerase (MNXR20325_i), EC 5.1.3.13
   dTDP-4-dehydro-6-deoxy-L-mannose(2-) <-> dTDP-4-dehydro-6-deoxy-alpha-D-glucose  (intracellular)
   Genes: GNIT_3092 or MetaCyc_GJU2_2537_MONOMER or MetaCyc_GJU2_3092_MONOMER

4. dTDPglucose 4,6-hydro-lyase (MNXR5009_i), EC 4.2.1.46
   H2O + dTDP-4-dehydro-6-deoxy-alpha-D-glucose <-> dTDP-alpha-D-glucose  (intracellular)
   Genes: GNIT_2535 or GNIT_3090 or MetaCyc_GJU2_2535_MONOMER or MetaCyc_GJU2_3090_MONOMER

5. dTTP:alpha-D-glucose-1-phosphate thymidylyltransferase (MNXR31449_i), EC 2.7.7.24, 2.7.7.33
   H(+) + diphosphate(3-) + dTDP-alpha-D-glucose <-> H(+) + dTTP(3-) + alpha-D-glucose 1-phosphate(2-)  (intracellular)
   Genes: GNIT_2538 or GNIT_3093 or MetaCyc_GJU2_2538_MONOMER or MetaCyc_GJU2_3093_MONOMER

6. alpha-D-Glucose 1-phosphate 1,6-phosphomutase (MNXR53829_i), EC 5.4.2.2, 5.4.2.5
   beta-D-glucose 6-phosphate(2-) <-> alpha-D-glucose 1-phosphate(2-)  (intracellular)
   Genes: GNIT_1628

7. 1D-myo-inositol-3-phosphate lyase (isomerizing) (MNXR60386_i), EC 5.5.1.4
   beta-D-glucose 6-phosphate(2-) <-> 1D-myo-inositol 3-phosphate(2-)  (intracellular)

8. 1D-myo-Inositol 3-phosphate phosphohydrolase (MNXR3546_i), EC 3.1.3.25
   H2O + 1D-myo-inositol 3-phosphate(2-) <-> myo-inositol + phosphate  (intracellular)
   Genes: GNIT_1014 or MetaCyc_GJU2_1014_MONOMER

Genes: GNIT_2108, GNIT_1014, MetaCyc_GJU2_1014_MONOMER, GNIT_2536, GNIT_3091, MetaCyc_GJU2_2536_MONOMER, MetaCyc_GJU2_3091_MONOMER, GNIT_3092, MetaCyc_GJU2_2537_MONOMER, MetaCyc_GJU2_3092_MONOMER, GNIT_2535, GNIT_3090, MetaCyc_GJU2_2535_MONOMER, MetaCyc_GJU2_3090_MONOMER, GNIT_2538, GNIT_3093, MetaCyc_GJU2_2538_MONOMER, MetaCyc_GJU2_3093_MONOMER, GNIT_1628